MetaCyc:stachyose degradation in Arabidopsis thaliana
Subsystem of Model Exported from COBRA Toolbox (emilpaulitz/PCM), a genome-scale metabolic model of Arabidopsis thaliana. It holds 4 reactions and 6 genes.

reaction | equation | compartment | EC | gene rule | PMID
UGE_h: UDPG epimerase | UDP-Glucose <-> UDP-alpha-D-galactose | chloroplast | 5.1.3.2 | - | -
R00955: UDP-glucose:alpha-D-galactose-1-phosphate uridylyltransferase | UDP-Glucose + alpha-D-Galactose 1-phosphate <-> UDP-alpha-D-galactose + 2 H+, proton + Glucose 1-phosphate | chloroplast | 2.7.7.12 | - | -
R00502: UTP:alpha-D-galactose-1-phosphate uridylyltransferase | Uridine triphosphate + alpha-D-Galactose 1-phosphate <-> Diphosphate, Pyrophosphate + UDP-alpha-D-galactose + H+, proton | chloroplast | 2.7.7.10, 2.7.7.64 | Potri.002G077400 or Potri.005G183200 or Potri.019G034400 or Potri.006G233200 | -
R01092: ATP:alpha-D-galactose 1-phosphotransferase | Adenosine 5-triphosphate + H+, proton + alpha-D-Galactose <-> Adenosine 5-diphosphate + alpha-D-Galactose 1-phosphate | chloroplast | 2.7.1.6 | Potri.008G102800 or Potri.010G148100 | -